Folate biosynthesis in Lactiplantibacillus plantarum
Subsystem of Lactobacillus plantarum strain I61 (Tjmoutinho/Lactobacillus), a genome-scale metabolic model of Lactiplantibacillus plantarum. It holds 10 reactions and 8 genes.
The model file names no subsystems; reactions are grouped by the subsystem or pathway that their identifiers have in BiGG, VMH, KEGG or MetaCyc, so a group may be only a fragment of its pathway.

1. 2-amino-4-hydroxy-6-(D-erythro-1,2,3-trihydroxypropyl)-7,8-dihydropteridine glycolaldehyde-lyase (rxn02504_c), EC 4.1.2.25
   Dihydroneopterin ⇌ Glycolaldehyde + 6-hydroxymethyl dihydropterin  (cytosol)
   Genes: 1590_._324_._peg_._1767

2. ATP:2-amino-4-hydroxy-6-hydroxymethyl-7,8-dihydropteridine 6'-pyrophosphotransferase (rxn02503_c), EC 2.7.6.3
   ATP + 6-hydroxymethyl dihydropterin ⇌ AMP + H+ + 2-Amino-4-hydroxy-6-hydroxymethyl-7-8-dihydropteridinediphosphate  (cytosol)
   Genes: 1590_._324_._peg_._1768

3. 2-amino-4-hydroxy-6-hydroxymethyl-7,8-dihydropteridine-diphosphate:4-aminobenzoate 2-amino-4-hydroxydihydropteridine-6-methenyltransferase (rxn02201_c), EC 2.5.1.15
   ABEE + 2-Amino-4-hydroxy-6-hydroxymethyl-7-8-dihydropteridinediphosphate → PPi + H+ + Dihydropteroate  (cytosol)
   Genes: 1590_._324_._peg_._1772 or 1590_._324_._peg_._937

4. 2-amino-4-hydroxy-6-hydroxymethyl-7,8-dihydropteridine:4-aminobenzoate 2-amino-4-hydroxydihydropteridine-6-methenyltransferase (rxn02200_c), EC 2.5.1.15
   ABEE + 6-hydroxymethyl dihydropterin ⇌ H2O + Dihydropteroate  (cytosol)
   Genes: 1590_._324_._peg_._1772 or 1590_._324_._peg_._937

5. 7,8-dihydropteroate:L-glutamate ligase (ADP-forming) (rxn01603_c), EC 6.3.2.12, 6.3.2.17
   ATP + L-Glutamate + Dihydropteroate → ADP + Phosphate + H+ + Dihydrofolate  (cytosol)
   Genes: (1590_._324_._peg_._1770 or 1590_._324_._peg_._2864) and (1590_._324_._peg_._1770 or 1590_._324_._peg_._2864)

6. GTP 8,9-hydrolase (rxn00302_c), EC 3.5.4.16
   H2O + GTP → Formamidopyrimidine nucleoside triphosphate  (cytosol)
   Genes: 1590_._324_._peg_._1769 or 1590_._324_._peg_._3079

7. formamidopyrimidine nucleoside triphosphate amidohydrolase (rxn03419_c), EC 3.5.4.16
   H2O + Formamidopyrimidine nucleoside triphosphate ⇌ Formate + H+ + 2,5-Diaminopyrimidine nucleoside triphosphate  (cytosol)
   Genes: 1590_._324_._peg_._1769 or 1590_._324_._peg_._3079

8. 2,5-Diaminopyrimidine nucleoside triphosphate mutase (rxn03421_c), EC 3.5.4.16
   2,5-Diaminopyrimidine nucleoside triphosphate ⇌ 2,5-Diamino-6-(5'-triphosphoryl-3',4'-trihydroxy-2'-oxopentyl)- amino-4-oxopyrimidine  (cytosol)
   Genes: 1590_._324_._peg_._1769 or 1590_._324_._peg_._3079

9. 2-Amino-4-hydroxy-6-(erythro-1,2,3-trihydroxypropyl) dihydropteridine triphosphate hydrolase (rxn03174_c), EC 3.5.4.16
   2,5-Diamino-6-(5'-triphosphoryl-3',4'-trihydroxy-2'-oxopentyl)- amino-4-oxopyrimidine → H2O + 7,8-Dihydroneopterin 3'-triphosphate  (cytosol)
   Genes: 1590_._324_._peg_._1769 or 1590_._324_._peg_._3079

10. Tetrahydrofolate:L-glutamate gamma-ligase (ADP-forming) (rxn00689_c), EC 6.3.2.17
   ATP + L-Glutamate + Tetrahydrofolate → ADP + Phosphate + H+ + THF-L-glutamate  (cytosol)
   Genes: (1590_._324_._peg_._1770 or 1590_._324_._peg_._2864) and (1590_._324_._peg_._1770 or 1590_._324_._peg_._2864)

Genes: 1590_._324_._peg_._1772, 1590_._324_._peg_._937, 1590_._324_._peg_._1767, 1590_._324_._peg_._1769, 1590_._324_._peg_._3079, 1590_._324_._peg_._1768, 1590_._324_._peg_._1770, 1590_._324_._peg_._2864